Lactobacillus kimchiensis strain DSM 24716 (Tjmoutinho/Lactobacillus): Primary bile acid biosynthesis
Organism: Companilactobacillus kimchiensis
6 reactions and 5 genes.
The model file names no subsystems; reactions are grouped by the subsystem or pathway that their identifiers have in BiGG, VMH, KEGG or MetaCyc, so a group may be only a fragment of its pathway.

- H2O + Taurochenodeoxycholate <-> Taurine + Chenodiol in the cytosol. chenodeoxycholoyltaurine amidohydrolase (EC 3.5.1.24, 3.5.1.74), encoded by 993692_._3_._peg_._1455 or 993692_._3_._peg_._1572 or 993692_._3_._peg_._942.
- H2O + Taurocholate <-> Taurine + Cholate in the cytosol. Taurocholate amidohydrolase (EC 3.5.1.24), encoded by 993692_._3_._peg_._1455 or 993692_._3_._peg_._1572 or 993692_._3_._peg_._942.
- H2O + Glycocholate <-> Glycine + Cholate in the cytosol. Glycocholate amidohydrolase (EC 3.5.1.24), encoded by 993692_._3_._peg_._1455 or 993692_._3_._peg_._1572 or 993692_._3_._peg_._942.
- H2O + Glycochenodeoxycholate <-> Glycine + Chenodiol in the cytosol. Glycochenodeoxycholate amidohydrolase (EC 3.5.1.24), encoded by 993692_._3_._peg_._1455 or 993692_._3_._peg_._1572 or 993692_._3_._peg_._942.
- Propionyl-CoA + Choloyl-CoA <-> CoA + 3alpha,7alpha,12alpha-Trihydroxy-5beta-24-oxocholestanoyl-CoA in the cytosol. 3alpha,7alpha,12alpha-trihydroxy-5beta-cholanoyl-CoA:propanoyl-CoA C-acyltransferase (EC 2.3.1.176), encoded by 993692_._3_._peg_._406 or 993692_._3_._peg_._767.
- Propionyl-CoA + Chenodeoxycholoyl-CoA <-> CoA + 3alpha,7alpha-Dihydroxy-5beta-24-oxocholestanoyl-CoA in the cytosol. Propanoyl-CoA:acetyl-CoA C-acyltransferase (EC 2.3.1.176), encoded by 993692_._3_._peg_._406 or 993692_._3_._peg_._767.

Genes: 993692_._3_._peg_._1455, 993692_._3_._peg_._1572, 993692_._3_._peg_._942, 993692_._3_._peg_._406, 993692_._3_._peg_._767